De Novo Triacylglycerol Biosynthesis TG(20:4(5Z,8Z,11Z,14Z)/14:0/18:4(6Z,9Z,12Z,15Z)) (SMP0024724, PW025599)

Organism: Homo sapiens
Category: Metabolic

Description
A triglyceride (TG, triacylglycerol, TAG, or triacylglyceride) is an ester derived from glycerol and three fatty acids. Triglycerides are the main constituents of body fat in humans and other animals, as well as vegetable fat. They are also present in the blood to enable the bidirectional transference of adipose fat and blood glucose from the liver, and are a major component of human skin oils. (Wikipedia) De novo biosynthesis of triglycerides is also known as the phosphatidic acid pathway, and it is mainly associated with the liver and adipose tissue. All membrane-localized enzymes are coloured dark green in the image. First, dihydroxyacetone phosphate (or glycerone phosphate) from glycolysis is used by the cytosolic enzyme glycerol-3-phosphate dehydrogenase [NAD(+)] to synthesize sn-glycerol 3-phosphate. Second, the mitochondrial outer membrane enzyme glycerol-3-phosphate acyltransferase esterifies an acyl-group to the sn-1 position of sn-glycerol 3-phosphate to form 1-acyl-sn-glycerol 3-phosphate (lysophosphatidic acid or LPA). The next three steps are localized to the endoplasmic reticulum membrane. The enzyme 1-acyl-sn-glycerol-3-phosphate acyltransferase converts LPA into phosphatidic acid (1,2-diacyl-sn-glycerol 3-phosphate) by esterifying an acyl-group to the sn-2 position of the glycerol backbone. Next, magnesium-dependent phosphatidate phosphatase catalyzes the conversion of phosphatidic acid into diacylglycerol. Last, the enzyme diacylglycerol O-acyltransferase synthesizes triacylglycerol from diacylglycerol and a fatty acyl-CoA.

Steps
1. NADH + Dihydroxyacetone phosphate + Hydrogen Ion => NAD + Glycerol 3-phosphate; catalyst: Glycerol-3-phosphate dehydrogenase [NAD(+)], cytoplasmic (GPD1)
2. Arachidonyl-CoA + Glycerol 3-phosphate => Coenzyme A + LPA(20:4(5Z,8Z,11Z,14Z)/0:0); catalyst: Glycerol-3-phosphate acyltransferase 1, mitochondrial (GPAM)
3. LPA(20:4(5Z,8Z,11Z,14Z)/0:0) + Tetradecanoyl-CoA => Coenzyme A + PA(20:4(5Z,8Z,11Z,14Z)/14:0); catalyst: 1-acyl-sn-glycerol-3-phosphate acyltransferase alpha (AGPAT1)
4. Water + PA(20:4(5Z,8Z,11Z,14Z)/14:0) => DG(20:4(5Z,8Z,11Z,14Z)/14:0/0:0) + Phosphate; catalyst: Phosphatidate phosphatase LPIN1 (LPIN1)
5. DG(20:4(5Z,8Z,11Z,14Z)/14:0/0:0) + Stearidonoyl-CoA => Coenzyme A + TG(20:4(5Z,8Z,11Z,14Z)/14:0/18:4(6Z,9Z,12Z,15Z)); catalyst: Diacylglycerol O-acyltransferase 1 (DGAT1)

Linked pathways
Glycolysis via Dihydroxyacetone phosphate

Proteins
Glycerol-3-phosphate acyltransferase 1, mitochondrial (GPAM, Q9HCL2); Glycerol-3-phosphate dehydrogenase [NAD(+)], cytoplasmic (GPD1, P21695); 1-acyl-sn-glycerol-3-phosphate acyltransferase alpha (AGPAT1, Q99943); Diacylglycerol O-acyltransferase 1 (DGAT1, O75907); Phosphatidate phosphatase LPIN1 (LPIN1, Q14693)

Metabolites
Arachidonyl-CoA; Coenzyme A; DG(20:4(5Z,8Z,11Z,14Z)/14:0/0:0); Dihydroxyacetone phosphate; Glycerol 3-phosphate; Hydrogen Ion; LPA(20:4(5Z,8Z,11Z,14Z)/0:0); NAD; NADH; PA(20:4(5Z,8Z,11Z,14Z)/14:0); Phosphate; Stearidonoyl-CoA; TG(20:4(5Z,8Z,11Z,14Z)/14:0/18:4(6Z,9Z,12Z,15Z)); Tetradecanoyl-CoA; Water

References
PMID 18238778, PMID 21873652, PMID 16214399, PMID 8944226, PMID 24549054, PMID 7772607, PMID 14702039, PMID 17974005